A KEGG organism pathway
Organism: Staphylococcus aureus subsp. aureus SA268 (CA-MRSA) (Prokaryotes > Bacteria > Bacilli > Staphylococcus)
Projected from a reference pathway through KEGG orthologs, so not all of it need apply to this organism.

## Reaction sequence 1
(1) 5-Phospho-alpha-D-ribose 1-diphosphate + L-Glutamine => 5-Phosphoribosylamine. 5-Phosphoribosylamine + Diphosphate + L-Glutamate <=> L-Glutamine + 5-Phospho-alpha-D-ribose 1-diphosphate + H2O (R01072, EC 2.4.2.14). Catalysed by amidophosphoribosyltransferase: purF (SA268_0959).
(2) 5-Phosphoribosylamine => 5'-Phosphoribosylglycinamide. ATP + 5-Phosphoribosylamine + Glycine <=> ADP + Orthophosphate + 5'-Phosphoribosylglycinamide (R04144, EC 6.3.4.13). Catalysed by phosphoribosylamine---glycine ligase: purD (SA268_0963).
(3) 5'-Phosphoribosylglycinamide => 5'-Phosphoribosyl-N-formylglycinamide. 10-Formyltetrahydrofolate + 5'-Phosphoribosylglycinamide <=> Tetrahydrofolate + 5'-Phosphoribosyl-N-formylglycinamide (R04325, EC 2.1.2.2). Catalysed by phosphoribosylglycinamide formyltransferase 1: purN (SA268_0961).
(4) 5'-Phosphoribosyl-N-formylglycinamide => 2-(Formamido)-N1-(5'-phosphoribosyl)acetamidine. ATP + 5'-Phosphoribosyl-N-formylglycinamide + L-Glutamine + H2O <=> ADP + Orthophosphate + 2-(Formamido)-N1-(5'-phosphoribosyl)acetamidine + L-Glutamate (R04463, EC 6.3.5.3). Catalysed by phosphoribosylformylglycinamidine synthase subunit PurS: SA268_0956; phosphoribosylformylglycinamidine synthase subunit PurQ / glutaminase: purQ (SA268_0957); phosphoribosylformylglycinamidine synthase subunit PurL: purL (SA268_0958).
(5) 2-(Formamido)-N1-(5'-phosphoribosyl)acetamidine => Aminoimidazole ribotide. ATP + 2-(Formamido)-N1-(5'-phosphoribosyl)acetamidine <=> ADP + Orthophosphate + Aminoimidazole ribotide (R04208, EC 6.3.3.1). Catalysed by phosphoribosylformylglycinamidine cyclo-ligase: purM (SA268_0960).
(6) Aminoimidazole ribotide => 5-Carboxyamino-1-(5-phospho-D-ribosyl)imidazole. ATP + Aminoimidazole ribotide + HCO3- <=> ADP + Orthophosphate + 5-Carboxyamino-1-(5-phospho-D-ribosyl)imidazole (R07404, EC 6.3.4.18). Catalysed by 5-(carboxyamino)imidazole ribonucleotide synthase: purK (SA268_0954).
(7) 5-Carboxyamino-1-(5-phospho-D-ribosyl)imidazole <=> 1-(5-Phospho-D-ribosyl)-5-amino-4-imidazolecarboxylate (R07405, EC 5.4.99.18). Catalysed by 5-(carboxyamino)imidazole ribonucleotide mutase: purE (SA268_0953).
(8) 1-(5-Phospho-D-ribosyl)-5-amino-4-imidazolecarboxylate <=> 1-(5'-Phosphoribosyl)-5-amino-4-(N-succinocarboxamide)-imidazole. ATP + 1-(5-Phospho-D-ribosyl)-5-amino-4-imidazolecarboxylate + L-Aspartate <=> ADP + Orthophosphate + 1-(5'-Phosphoribosyl)-5-amino-4-(N-succinocarboxamide)-imidazole (R04591, EC 6.3.2.6). Catalysed by phosphoribosylaminoimidazole-succinocarboxamide synthase: purC (SA268_0955).
(9) 1-(5'-Phosphoribosyl)-5-amino-4-(N-succinocarboxamide)-imidazole <=> 1-(5'-Phosphoribosyl)-5-amino-4-imidazolecarboxamide. 1-(5'-Phosphoribosyl)-5-amino-4-(N-succinocarboxamide)-imidazole <=> Fumarate + 1-(5'-Phosphoribosyl)-5-amino-4-imidazolecarboxamide (R04559, EC 4.3.2.2). Catalysed by adenylosuccinate lyase: purB (SA268_1905).
(10) 1-(5'-Phosphoribosyl)-5-amino-4-imidazolecarboxamide => 1-(5'-Phosphoribosyl)-5-formamido-4-imidazolecarboxamide. 10-Formyltetrahydrofolate + 1-(5'-Phosphoribosyl)-5-amino-4-imidazolecarboxamide <=> Tetrahydrofolate + 1-(5'-Phosphoribosyl)-5-formamido-4-imidazolecarboxamide (R04560, EC 2.1.2.3). Catalysed by phosphoribosylaminoimidazolecarboxamide formyltransferase / IMP cyclohydrolase: purH (SA268_0962).
(11) 1-(5'-Phosphoribosyl)-5-formamido-4-imidazolecarboxamide <=> IMP. IMP + H2O <=> 1-(5'-Phosphoribosyl)-5-formamido-4-imidazolecarboxamide (R01127, EC 3.5.4.10). Catalysed by phosphoribosylaminoimidazolecarboxamide formyltransferase / IMP cyclohydrolase: purH.

## Reaction sequence 2
(1) IMP => Xanthosine 5'-phosphate. IMP + NAD+ + H2O <=> Xanthosine 5'-phosphate + NADH + H+ (R01130, EC 1.1.1.205). Catalysed by IMP dehydrogenase: guaB (SA268_0360).
(2) Xanthosine 5'-phosphate => GMP. ATP + Xanthosine 5'-phosphate + Ammonia <=> AMP + Diphosphate + GMP (R01230, EC 6.3.5.2). Catalysed by GMP synthase (glutamine-hydrolysing): guaA (SA268_0361). Alternatively: ATP + Xanthosine 5'-phosphate + L-Glutamine + H2O <=> AMP + Diphosphate + GMP + L-Glutamate (R01231, EC 6.3.5.2). Catalysed by GMP synthase (glutamine-hydrolysing): guaA.
(3) GMP <=> GDP. ATP + GMP <=> ADP + GDP (R00332, EC 2.7.4.8). Catalysed by guanylate kinase: gmk (SA268_1101).
(4) GDP <=> GTP. ATP + GDP <=> ADP + GTP (R00330, EC 2.7.4.6). Catalysed by nucleoside-diphosphate kinase: ndk (SA268_1362).

## Reaction sequence 3
(1) IMP => N6-(1,2-Dicarboxyethyl)-AMP. GTP + IMP + L-Aspartate <=> GDP + Orthophosphate + N6-(1,2-Dicarboxyethyl)-AMP (R01135, EC 6.3.4.4). Catalysed by adenylosuccinate synthase: purA (SA268_0018).
(2) N6-(1,2-Dicarboxyethyl)-AMP => AMP. N6-(1,2-Dicarboxyethyl)-AMP <=> Fumarate + AMP (R01083, EC 4.3.2.2). Catalysed by adenylosuccinate lyase: purB.
(3) AMP <=> ADP. ATP + AMP <=> 2 ADP (R00127, EC 2.7.4.3). Catalysed by adenylate kinase: adk (SA268_2131).
(4) ADP <=> ATP. ATP + NDP <=> ADP + Nucleoside triphosphate (R00331, EC 2.7.4.6). Catalysed by nucleoside-diphosphate kinase: ndk.

## Reaction sequence 4
(1) ADP => dADP. dADP + Thioredoxin disulfide + H2O <=> Thioredoxin + ADP (R02017, EC 1.17.4.1). Catalysed by ribonucleoside-diphosphate reductase alpha chain: SA268_0683; ribonucleoside-diphosphate reductase beta chain: rir2 (SA268_0684).
(2) dADP <=> dATP. ATP + dADP <=> ADP + dATP (R01137, EC 2.7.4.6). Catalysed by nucleoside-diphosphate kinase: ndk.
(3) New starting compound: GDP => dGDP. dGDP + Thioredoxin disulfide + H2O <=> GDP + Thioredoxin (R02019, EC 1.17.4.1). Catalysed by ribonucleoside-diphosphate reductase alpha chain: SA268_0683; ribonucleoside-diphosphate reductase beta chain: rir2.
(4) dGDP <=> dGTP. ATP + dGDP <=> ADP + dGTP (R01857, EC 2.7.4.6). Catalysed by nucleoside-diphosphate kinase: ndk.
(5) New starting compound: CDP => dCDP. dCDP + Thioredoxin disulfide + H2O <=> Thioredoxin + CDP (R02024, EC 1.17.4.1). Catalysed by ribonucleoside-diphosphate reductase alpha chain: SA268_0683; ribonucleoside-diphosphate reductase beta chain: rir2.
(6) dCDP => dCTP. ATP + dCDP <=> ADP + dCTP (R02326, EC 2.7.4.6). Catalysed by nucleoside-diphosphate kinase: ndk.
(7) New starting compound: UDP => dUDP. dUDP + Thioredoxin disulfide + H2O <=> Thioredoxin + UDP (R02018, EC 1.17.4.1). Catalysed by ribonucleoside-diphosphate reductase alpha chain: SA268_0683; ribonucleoside-diphosphate reductase beta chain: rir2.
(8) dUDP => dUTP. ATP + dUDP <=> ADP + dUTP (R02331, EC 2.7.4.6). Catalysed by nucleoside-diphosphate kinase: ndk.

## Further reactions
Adenosine => Inosine. Adenosine + H2O <=> Inosine + Ammonia (R01560, EC 3.5.4.4). Catalysed by purine-nucleoside/S-methyl-5'-thioadenosine phosphorylase / adenosine deaminase: SA268_1077.
Inosine <=> Hypoxanthine. Inosine + Orthophosphate <=> Hypoxanthine + alpha-D-Ribose 1-phosphate (R01863, EC 2.4.2.1). Catalysed by purine-nucleoside phosphorylase: deoD1 (SA268_0115), deoD2 (SA268_2052); purine-nucleoside/S-methyl-5'-thioadenosine phosphorylase / adenosine deaminase: SA268_1077.
Guanosine <=> Guanine. Guanosine + Orthophosphate <=> Guanine + alpha-D-Ribose 1-phosphate (R02147, EC 2.4.2.1). Catalysed by purine-nucleoside phosphorylase: deoD1, deoD2; purine-nucleoside/S-methyl-5'-thioadenosine phosphorylase / adenosine deaminase: SA268_1077.
D-Ribose 5-phosphate => 5-Phospho-alpha-D-ribose 1-diphosphate. ATP + D-Ribose 5-phosphate <=> AMP + 5-Phospho-alpha-D-ribose 1-diphosphate (R01049, EC 2.7.6.1). Catalysed by ribose-phosphate pyrophosphokinase: prs (SA268_0452).
1-(5'-Phosphoribosyl)-5-amino-4-imidazolecarboxamide <=> 5-Amino-4-imidazolecarboxyamide. 1-(5'-Phosphoribosyl)-5-amino-4-imidazolecarboxamide + Diphosphate <=> 5-Amino-4-imidazolecarboxyamide + 5-Phospho-alpha-D-ribose 1-diphosphate (R04378, EC 2.4.2.7). Catalysed by adenine phosphoribosyltransferase: apt (SA268_1591).
Hypoxanthine => IMP. IMP + Diphosphate <=> Hypoxanthine + 5-Phospho-alpha-D-ribose 1-diphosphate (R01132, EC 2.4.2.8). Catalysed by hypoxanthine phosphoribosyltransferase: hpt (SA268_0462).
Adenine <=> Deoxyadenosine. Deoxyadenosine + Orthophosphate <=> Adenine + 2-Deoxy-D-ribose 1-phosphate (R02557, EC 2.4.2.1). Catalysed by purine-nucleoside phosphorylase: deoD1, deoD2.
Deoxyadenosine => dAMP. ATP + Deoxyadenosine <=> ADP + dAMP (R02089, EC 2.7.1.76). Catalysed by deoxyadenosine/deoxycytidine kinase: SA268_0509.
dAMP <=> dADP. ATP + dAMP <=> ADP + dADP (R01547, EC 2.7.4.3). Catalysed by adenylate kinase: adk.
Deoxyinosine <=> Hypoxanthine. Deoxyinosine + Orthophosphate <=> Hypoxanthine + 2-Deoxy-D-ribose 1-phosphate (R02748, EC 2.4.2.1). Catalysed by purine-nucleoside phosphorylase: deoD1, deoD2.
AMP <=> Adenine. AMP + Diphosphate <=> Adenine + 5-Phospho-alpha-D-ribose 1-diphosphate (R00190, EC 2.4.2.7). Catalysed by adenine phosphoribosyltransferase: apt.
Adenosine <=> Adenine. Adenosine + Orthophosphate <=> Adenine + alpha-D-Ribose 1-phosphate (R01561, EC 2.4.2.1). Catalysed by purine-nucleoside phosphorylase: deoD1, deoD2; purine-nucleoside/S-methyl-5'-thioadenosine phosphorylase / adenosine deaminase: SA268_1077.
Xanthine => Xanthosine 5'-phosphate. Xanthosine 5'-phosphate + Diphosphate <=> Xanthine + 5-Phospho-alpha-D-ribose 1-diphosphate (R02142, EC 2.4.2.22, 2.4.2.8). Catalysed by hypoxanthine phosphoribosyltransferase: hpt; xanthine phosphoribosyltransferase: xpt (SA268_0358).
Xanthosine <=> Xanthine. Xanthosine + Orthophosphate <=> Xanthine + alpha-D-Ribose 1-phosphate (R02297, EC 2.4.2.1). Catalysed by purine-nucleoside phosphorylase: deoD1, deoD2.
Urea => HCO3- + Ammonia. Urea + 2 H2O <=> HCO3- + 2 Ammonia (R13420, EC 3.5.1.5). Catalysed by urease subunit alpha: ureC (SA268_2191); urease subunit beta: ureB (SA268_2190); urease subunit gamma: ureA (SA268_2189).
Carbamoyl phosphate => HCO3- + Ammonia. ATP + Ammonia + HCO3- <=> ADP + Carbamoyl phosphate + H2O (R00150, EC 2.7.2.2). Catalysed by carbamate kinase: SA268_1058, arcC (SA268_2569).
P1,P4-Bis(5'-adenosyl)tetraphosphate => ADP. P1,P4-Bis(5'-adenosyl)tetraphosphate + H2O <=> 2 ADP (R00125, EC 3.6.1.41). Catalysed by bis(5'-nucleosyl)-tetraphosphatase (symmetrical): SA268_1550.
ATP => dATP. ATP + Formate <=> dATP + CO2 + H2O (R11634, EC 1.1.98.6). Catalysed by ribonucleoside-triphosphate reductase (formate): nrdD (SA268_2553).
GMP => IMP. IMP + Ammonia + NADP+ <=> GMP + NADPH + H+ (R01134, EC 1.7.1.7). Catalysed by GMP reductase: SA268_1236.
Guanine => GMP. GMP + Diphosphate <=> Guanine + 5-Phospho-alpha-D-ribose 1-diphosphate (R01229, EC 2.4.2.22, 2.4.2.8). Catalysed by hypoxanthine phosphoribosyltransferase: hpt; xanthine phosphoribosyltransferase: xpt.
dGTP => dGMP. dGTP + H2O <=> dGMP + Diphosphate (R01855, EC 3.6.1.-). Catalysed by XTP/dITP diphosphohydrolase: SA268_1040.
Deoxyguanosine <=> dGMP. ATP + Deoxyguanosine <=> ADP + dGMP (R01967, EC 2.7.1.113). Catalysed by deoxyguanosine kinase: SA268_0510.
dGMP <=> dGDP. ATP + dGMP <=> ADP + dGDP (R02090, EC 2.7.4.8). Catalysed by guanylate kinase: gmk.
N6-Succino-2-amino-2'-deoxyadenylate => dZMP. N6-Succino-2-amino-2'-deoxyadenylate <=> dZMP + Fumarate (R12851, EC 4.3.2.2). Catalysed by adenylosuccinate lyase: purB.
dZMP => dZDP. dZMP + ATP <=> dZDP + ADP (R12852, EC 2.7.4.8). Catalysed by guanylate kinase: gmk.
dZDP => dZTP. dZDP + ATP <=> dZTP + ADP (R12853, EC 2.7.4.6). Catalysed by nucleoside-diphosphate kinase: ndk.
Deoxyguanosine <=> Guanine. Deoxyguanosine + Orthophosphate <=> Guanine + 2-Deoxy-D-ribose 1-phosphate (R01969, EC 2.4.2.1). Catalysed by purine-nucleoside phosphorylase: deoD1, deoD2.
GTP => Guanosine 3'-diphosphate 5'-triphosphate. ATP + GTP <=> AMP + Guanosine 3'-diphosphate 5'-triphosphate (R00429, EC 2.7.6.5). Catalysed by GTP diphosphokinase / guanosine-3',5'-bis(diphosphate) 3'-diphosphatase: relA (SA268_1590); GTP pyrophosphokinase: SA268_0890, SA268_2416.
Guanosine 3',5'-bis(diphosphate) <=> GDP. Guanosine 3',5'-bis(diphosphate) + H2O <=> GDP + Diphosphate (R00336, EC 3.1.7.2). Catalysed by GTP diphosphokinase / guanosine-3',5'-bis(diphosphate) 3'-diphosphatase: relA.
GTP => dGTP. GTP + Formate <=> dGTP + CO2 + H2O (R11633, EC 1.1.98.6). Catalysed by ribonucleoside-triphosphate reductase (formate): nrdD.
IDP <=> ITP. ATP + IDP <=> ADP + ITP (R00722, EC 2.7.4.6). Catalysed by nucleoside-diphosphate kinase: ndk.
ITP => IMP. ITP + H2O <=> IMP + Diphosphate (R00720, EC 3.6.1.66). Catalysed by XTP/dITP diphosphohydrolase: SA268_1040.
ADP-ribose => D-Ribose 5-phosphate. ADP-ribose + H2O <=> AMP + D-Ribose 5-phosphate (R01054, EC 3.6.1.13, 3.6.1.-). Catalysed by ADP-ribose diphosphatase: SA268_1457.
alpha-D-Ribose 1-phosphate <=> D-Ribose 5-phosphate (R01057, EC 5.4.2.2, 5.4.2.7). Catalysed by phosphoglucomutase: SA268_2398; phosphopentomutase: drm (SA268_0118).
XTP => Xanthosine 5'-phosphate. XTP + H2O <=> Xanthosine 5'-phosphate + Diphosphate (R02720, EC 3.6.1.66). Catalysed by XTP/dITP diphosphohydrolase: SA268_1040.
dIDP <=> dITP. ATP + dIDP <=> ADP + dITP (R03530, EC 2.7.4.6). Catalysed by nucleoside-diphosphate kinase: ndk.
dITP => 2'-Deoxyinosine 5'-phosphate. dITP + H2O <=> 2'-Deoxyinosine 5'-phosphate + Diphosphate (R03531, EC 3.6.1.66). Catalysed by XTP/dITP diphosphohydrolase: SA268_1040.
2',3'-Cyclic AMP => 3'-AMP. 2',3'-Cyclic AMP + H2O <=> 3'-AMP (R03537, EC 3.1.4.16). Catalysed by 2',3'-cyclic-nucleotide 2'-phosphodiesterase / 3'-nucleotidase: SA268_0124; 2',3'-cyclic-nucleotide 2'-phosphodiesterase: SA268_1181.
3'-AMP => Adenosine. 3'-AMP + H2O <=> Adenosine + Orthophosphate (R01562, EC 3.1.3.6). Catalysed by 2',3'-cyclic-nucleotide 2'-phosphodiesterase / 3'-nucleotidase: SA268_0124.
2',3'-Cyclic GMP => Guanosine 3'-phosphate. 2',3'-Cyclic GMP + H2O <=> Guanosine 3'-phosphate (R05135, EC 3.1.4.16). Catalysed by 2',3'-cyclic-nucleotide 2'-phosphodiesterase / 3'-nucleotidase: SA268_0124; 2',3'-cyclic-nucleotide 2'-phosphodiesterase: SA268_1181.
Guanosine 3'-phosphate => Guanosine. Guanosine 3'-phosphate + H2O <=> Guanosine + Orthophosphate (R02148, EC 3.1.3.6). Catalysed by 2',3'-cyclic-nucleotide 2'-phosphodiesterase / 3'-nucleotidase: SA268_0124.

This pathway is Purine metabolism - Staphylococcus aureus subsp. aureus SA268 (CA-MRSA).
KEGG pathway saug00230
Class: Metabolism > Nucleotide metabolism

## Modules complete in this genome
De novo purine biosynthesis, PRPP + glutamine => IMP (M00048)
Adenine ribonucleotide biosynthesis, IMP => ADP,ATP (M00049)
Guanine ribonucleotide biosynthesis, IMP => GDP,GTP (M00050)
Deoxyribonucleotide biosynthesis, ADP/GDP/CDP/UDP => dATP/dGTP/dCTP/dUTP (M00053)
PRPP biosynthesis, ribose-5P => PRPP (M00005)
